One subsystem of EMBL GEMs Bifidobacterium animalis subsp lactis DSM 10140, a genome-scale metabolic model of Bifidobacterium animalis subsp lactis DSM 10140: 10 reactions and 9 genes.
The model file names no subsystems; reactions are grouped by the subsystem or pathway that their identifiers have in BiGG, VMH, KEGG or MetaCyc, so a group may be only a fragment of its pathway.

1. Phosphoribosylpyrophosphate synthetase, EC 2.7.6.1
   ATP + Alpha-D-Ribose 5-phosphate ⇌ AMP + H+ + 5-Phospho-alpha-D-ribose 1-diphosphate  (cytosol)
   Genes: WP_004218051.1

2. ATP phosphoribosyltransferase, EC 2.4.2.17
   ATP + 5-Phospho-alpha-D-ribose 1-diphosphate → Diphosphate + 1-(5-Phosphoribosyl)-ATP  (cytosol)
   Genes: WP_004217986.1

3. Phosphoribosyl-ATP pyrophosphatase, EC 3.6.1.31
   H2O + 1-(5-Phosphoribosyl)-ATP → H+ + Diphosphate + 1-(5-Phosphoribosyl)-AMP  (cytosol)
   Genes: WP_004217988.1

4. Phosphoribosyl-AMP cyclohydrolase, EC 3.5.4.19
   H2O + 1-(5-Phosphoribosyl)-AMP → 1-(5-Phosphoribosyl)-5-[(5-phosphoribosylamino)methylideneamino]imidazole-4-carboxamide  (cytosol)
   Genes: WP_004269090.1

5. 1-(5-phosphoribosyl)-5-[(5-phosphoribosylamino)methylideneamino)imidazole-4-carboxamide isomerase, EC 5.3.1.16
   1-(5-Phosphoribosyl)-5-[(5-phosphoribosylamino)methylideneamino]imidazole-4-carboxamide ⇌ 5-[(5-phospho-1-deoxyribulos-1-ylamino)methylideneamino]-1-(5-phosphoribosyl)imidazole-4-carboxamide  (cytosol)
   Genes: WP_004218614.1

6. Imidazole-glycerol-3-phosphate synthase, EC 4.1.3.-
   L-Glutamine + 5-[(5-phospho-1-deoxyribulos-1-ylamino)methylideneamino]-1-(5-phosphoribosyl)imidazole-4-carboxamide → 5-Amino-1-(5-Phospho-D-ribosyl)imidazole-4-carboxamide + D-erythro-1-(Imidazol-4-yl)glycerol 3-phosphate + L-Glutamate + H+  (cytosol)
   Genes: WP_004218001.1

7. Imidazoleglycerol-phosphate dehydratase, EC 4.2.1.19
   D-erythro-1-(Imidazol-4-yl)glycerol 3-phosphate → H2O + 3-(Imidazol-4-yl)-2-oxopropyl phosphate  (cytosol)
   Genes: WP_004218611.1

8. Histidinol-phosphate transaminase, EC 2.6.1.9
   L-Glutamate + 3-(Imidazol-4-yl)-2-oxopropyl phosphate → 2-Oxoglutarate + L-Histidinol phosphate  (cytosol)
   Genes: WP_004218610.1

9. Histidinol-phosphatase, EC 3.1.3.15
   H2O + L-Histidinol phosphate → L-Histidinol + Phosphate  (cytosol)

10. Histidinol dehydrogenase, EC 1.1.1.23
   H2O + L-Histidinol + 2 NAD+ → 3 H+ + L-Histidine + 2 NADH  (cytosol)
   Genes: WP_012619837.1

Genes: WP_004217986.1, WP_012619837.1, WP_004218610.1, WP_004218001.1, WP_004218611.1, WP_004269090.1, WP_004217988.1, WP_004218614.1, WP_004218051.1

Subsystem: Histidine metabolism